Organism: Salmonella paratyphi B (strain ATCC BAA-1250 / SPB7)
Category: Metabolite Pathway / Metabolic
Propagated by homology from SMP0000943

Summary:
The sulfur metabolism pathway starts in three possible ways. The first is the uptake of sulfate through an active transport reaction via a sulfate transport system containing an ATP-binding protein which hydrolyses ATP. Sulfate is converted by the sulfate adenylyltransferase enzymatic complex to adenosine phosphosulfate through the addition of adenine from a molecule of ATP, along with one phosphate group. Adenosine phosphosulfate is further converted to phoaphoadenosine phosphosulfate through an ATP hydrolysis and dehydrogenation reaction by the adenylyl-sulfate kinase. Phoaphoadenosine phosphosulfate is finally dehydrogenated and converted to sulfite by phosphoadenosine phosphosulfate reductase. This reaction requires magnesium, and adenosine 3',5'-diphosphate is the bi-product. A thioredoxin is also oxidized. Sulfite can also be produced from the dehydrogenation of cyanide along with the conversion of thiosulfate to thiocyanate by the thiosulfate sulfurtransferase enzymatic complex. Sulfite next undergoes a series of reactions that lead to the production of pyruvic acid, which is a precursor for pathways such as gluconeogenesis. The first reaction in this series is the conversion of sulfite to hydrogen sulfide through hygrogenation and the deoxygenation of sulfite to form a water molecule. The reaction is catalyzed by the sulfite reductase [NADPH] flavoprotein alpha and beta components. Siroheme, 4Fe-4S, flavin mononucleotide, and FAD function as cofactors or prosthetic groups. Hydrogen sulfide next undergoes dehydrogenation in a reversible reaction to form L-Cysteine and acetic acid, via the cysteine synthase complex and the coenzyme pyridoxal 5'-phosphate. L-Cysteine is dehydrogenated and converted to 2-aminoacrylic acid (a bronsted acid) and hydrogen sulfide(which may be reused) by a larger enzymatic complex composed of cysteine synthase A/B, protein malY, cystathionine-β-lyase, and tryptophanase, along with the coenzyme pyridoxal 5'-phosphate. 2-aminoacrylic acid isomerizes to 2-iminopropanoate, which along with a water molecule and a hydrogen ion is lastly converted to pyruvic acid and ammonium in a spontaneous fashion. The second possible initial starting point for sulfur metabolism is the import of taurine(an alternate sulfur source) into the cytoplasm via the taurine ABC transporter complex. Taurine, oxoglutaric acid, and oxygen are converted to sulfite by the alpha-ketoglutarate-dependent taurine dioxygenase. Carbon dioxide, succinic acid, and aminoacetaldehyde are bi-products of this reaction. Sulfite next enters pyruvic acid synthesis as already described. The third variant of sulfur metabolism starts with the import of an alkyl sulfate, in this case 1-butanesulfonate, into the cytoplasm via an aliphatic sulfonate ABC transporter complex which hydrolyses ATP. 1-butanesulfonate is dehydrogenated and along with oxygen is converted to sulfite and betaine aldehyde by the FMNH2-dependent alkanesulfonate monooxygenase enzyme. Water and flavin mononucleotide(which is used in a subsequent reaction as a prosthetic group) are also produced. Sulfite is next converted to pyruvic acid by the process already described.

Pathway: Sulfur Metabolism (Isethionate) (SMP0441488)